CoA synthesis in Enterococcus faecium E1972
Subsystem of AGORA2 Enterococcus faecium E1972, a genome-scale metabolic model of Enterococcus faecium E1972, version 2.01. It holds 9 reactions and 10 genes.

- apoprotein + CoA → acyl carrier protein + H+ + adenosine 3,5-bismonophosphate(4-) in the cytosol. acyl-carrier protein synthase (EC 2.7.8.7), encoded by OK9_RS17335.
- 2-Dehydropantoate + H+ + NADPH → NADP+ + (R)-Pantoate in the cytosol. 2-dehydropantoate 2-reductase (EC 1.1.1.169), encoded by 1138916.3.167.peg or 1138916.3.2148.peg.
- ATP + (R)-Pantothenate → D-4-Phosphopantothenate + ADP + H+ in the cytosol. Pantothenate Kinase (EC 2.7.1.33), encoded by 1138916.3.2395_7.peg.
- D-4-Phosphopantothenate + ATP + L-cysteine → N-((R)-4-Phosphopantothenoyl)-L-cysteine + AMP + H+ + Diphosphate in the cytosol. Phosphopantothenate-Cysteine Ligase (EC 6.3.2.-, 6.3.2.5), encoded by OK9_RS07585 or OK9_RS07590.
- N-((R)-4-Phosphopantothenoyl)-L-cysteine + H+ → CO2 + Pantetheine 4-phosphate in the cytosol. Phosphopantothenoylcysteine Decarboxylase (EC 4.1.1.36), encoded by 1138916.3.209.peg.
- ATP + H+ + Pantetheine 4-phosphate → Dephospho-CoA + Diphosphate in the cytosol. Phosphopantetheine Adenylyltransferase (Ec 2.7.7.3), encoded by 1138916.3.1170_15.peg.
- ATP + Dephospho-CoA → ADP + CoA + H+ in the cytosol. Dephospho Coenzyme A Kinase (EC 2.7.1.24), encoded by 1138916.3.849_12.peg.
- ATP + pantetheine ⇌ ADP + H+ + Pantetheine 4-phosphate in the cytosol. ATP:Pantothenate 4-Phosphotransferase (EC 2.7.1.33), encoded by 1138916.3.2395_7.peg.
- D-4-Phosphopantothenate + CTP + L-cysteine → N-((R)-4-Phosphopantothenoyl)-L-cysteine + CMP + H+ + Diphosphate in the cytosol. (R)-4-Phosphopantothenate:L-Cysteine Ligase Ec:6.3.2.5, encoded by 1138916.3.210.peg.